One subsystem of m9-EX_glc__D_e10.0-EX_gly_e3.33Context_Model (extrevaro/e-merlin), a genome-scale metabolic model of Escherichia coli str. K-12 substr. MG1655: 166 reactions and 153 genes.
The model file names no subsystems; reactions are grouped by the subsystem or pathway that their identifiers have in BiGG, VMH, KEGG or MetaCyc, so a group may be only a fragment of its pathway.

reaction | equation | compartment | EC | gene rule | PMID
Acyl-carrier protein synthase | Apoprotein + CoA → Acyl carrier protein + H+ + Adenosine 3',5'-bisphosphate | cytosol | 2.7.8.7 | acpS or acpT | -
4-amino-4-deoxychorismate synthase | Chorismate + L-Glutamine → 4-amino-4-deoxychorismate + L-Glutamate | cytosol | 2.6.1.85 | pabB and pabA | -
4-aminobenzoate synthase | 4-amino-4-deoxychorismate → 4-Aminobenzoate + H+ + Pyruvate | cytosol | 4.1.3.38 | pabC | -
Dihydropteroate synthase | 4-Aminobenzoate + 6-hydroxymethyl-dihydropterin pyrophosphate → Dihydropteroate + Diphosphate | cytosol | 2.5.1.15 | folP | -
Dihydrofolate synthase | ATP C10H12N5O13P3 + Dihydropteroate + L-Glutamate → ADP C10H12N5O10P2 + 7,8-Dihydrofolate + H+ + Phosphate | cytosol | 6.3.2.12, 6.3.2.17 | folC | -
Dihydrofolate reductase | 7,8-Dihydrofolate + H+ + NADPH ⇌ NADP+ + 5,6,7,8-Tetrahydrofolate | cytosol | 1.5.1.3 | folA or folM | -
1-deoxy-D-xylulose 5-phosphate synthase | Glyceraldehyde 3-phosphate + H+ + Pyruvate → CO2 + 1-deoxy-D-xylulose 5-phosphate | cytosol | 2.2.1.7 | dxs | -
1-deoxy-D-xylulose reductoisomerase | 1-deoxy-D-xylulose 5-phosphate + H+ + NADPH → 2-C-methyl-D-erythritol 4-phosphate + NADP+ | cytosol | 1.1.1.267 | dxr | -
2-C-methyl-D-erythritol 4-phosphate cytidylyltransferase | 2-C-methyl-D-erythritol 4-phosphate + CTP C9H12N3O14P3 + H+ → 4-(cytidine 5'-diphospho)-2-C-methyl-D-erythritol + Diphosphate | cytosol | 2.7.7.60 | ispD | -
4-(cytidine 5'-diphospho)-2-C-methyl-D-erythritol kinase | 4-(cytidine 5'-diphospho)-2-C-methyl-D-erythritol + ATP C10H12N5O13P3 → 2-phospho-4-(cytidine 5'-diphospho)-2-C-methyl-D-erythritol + ADP C10H12N5O10P2 + H+ | cytosol | 2.7.1.148 | ispE | -
2-C-methyl-D-erythritol 2,4-cyclodiphosphate synthase | 2-phospho-4-(cytidine 5'-diphospho)-2-C-methyl-D-erythritol → 2-C-methyl-D-erythritol 2,4-cyclodiphosphate + CMP C9H12N3O8P | cytosol | 4.6.1.12 | ispF | -
2C-methyl-D-erythritol 2,4 cyclodiphosphate dehydratase | 2-C-methyl-D-erythritol 2,4-cyclodiphosphate + 2 Flavodoxin reduced + H+ → 2 Flavodoxin semi oxidized + 1-hydroxy-2-methyl-2-(E)-butenyl 4-diphosphate + H2O | cytosol | - | (fldA and ispG) or (ispG and fldB) | -
1-hydroxy-2-methyl-2-(E)-butenyl 4-diphosphate reductase (dmpp) | 1-hydroxy-2-methyl-2-(E)-butenyl 4-diphosphate + H+ + NADH → Dimethylallyl diphosphate + H2O + NAD+ | cytosol | 1.17.1.2 | ispH | -
Dimethylallyltranstransferase | Dimethylallyl diphosphate + Isopentenyl diphosphate → Geranyl diphosphate + Diphosphate | cytosol | 2.5.1.1 | ispA | -
Geranyltranstransferase | Geranyl diphosphate + Isopentenyl diphosphate → Farnesyl diphosphate + Diphosphate | cytosol | 2.5.1.10 | ispA | -
Heme O synthase | Farnesyl diphosphate + H2O + Protoheme C34H30FeN4O4 → Heme O C49H56FeN4O5 + Diphosphate | cytosol | 2.5.1.- | cyoE | -
Octaprenyl pyrophosphate synthase | Farnesyl diphosphate + 5 Isopentenyl diphosphate → All-trans-Octaprenyl diphosphate + 5 Diphosphate | cytosol | 2.5.1.90 | ispB | -
1,4-dihydroxy-2-naphthoate octaprenyltransferase | 1,4-Dihydroxy-2-naphthoate + H+ + All-trans-Octaprenyl diphosphate → 2-Demethylmenaquinol 8 + CO2 + Diphosphate | cytosol | 2.5.1.74 | menA | -
S-adenosylmethione:2-demthylmenaquinole methyltransferase (menaquinone 8) | 2-Demethylmenaquinol 8 + S-Adenosyl-L-methionine → S-Adenosyl-L-homocysteine + H+ + Menaquinol 8 | cytosol | 2.1.1.163 | ubiE | -
Hydroxybenzoate octaprenyltransferase | 4-Hydroxybenzoate + All-trans-Octaprenyl diphosphate → 3-Octaprenyl-4-hydroxybenzoate + Diphosphate | cytosol | 2.5.1.39 | ubiA | -
Octaprenyl-hydroxybenzoate decarboxylase | 3-Octaprenyl-4-hydroxybenzoate + H+ → 2-Octaprenylphenol + CO2 | cytosol | 4.1.1.98 | ubiX and ubiD | -
2-Octaprenylphenol hydroxylase | 2-Octaprenylphenol + 0.5 O2 → 2-Octaprenyl-6-hydroxyphenol | cytosol | - | ubiB | -
2-octaprenyl-6-hydroxyphenol methylase | 2-Octaprenyl-6-hydroxyphenol + S-Adenosyl-L-methionine → 2-Octaprenyl-6-methoxyphenol + S-Adenosyl-L-homocysteine + H+ | cytosol | 2.1.1.222 | ubiG | -
2-octaprenyl-6-methoxyphenol hydroxylase | 2-Octaprenyl-6-methoxyphenol + 0.5 O2 → 2-Octaprenyl-6-methoxy-1,4-benzoquinol | cytosol | - | ubiH | -
2-Octaprenyl-6-methoxy-benzoquinol methylase | 2-Octaprenyl-6-methoxy-1,4-benzoquinol + S-Adenosyl-L-methionine → 2-Octaprenyl-3-methyl-6-methoxy- 1,4-benzoquinol + S-Adenosyl-L-homocysteine + H+ | cytosol | 2.1.1.201 | ubiE | -
2-Octaprenyl-3-methyl-6-methoxy-1,4-benzoquinol hydroxylase | 2-Octaprenyl-3-methyl-6-methoxy- 1,4-benzoquinol + 0.5 O2 → 2-Octaprenyl-3-methyl-5-hydroxy-6-methoxy-1,4-benzoquinol | cytosol | - | ubiF | -
3-Dimethylubiquinonol 3-methyltransferase | 2-Octaprenyl-3-methyl-5-hydroxy-6-methoxy-1,4-benzoquinol + S-Adenosyl-L-methionine → S-Adenosyl-L-homocysteine + H+ + Ubiquinol-8 | cytosol | 2.1.1.64 | ubiG | -
Undecaprenyl diphosphate synthase | Farnesyl diphosphate + 8 Isopentenyl diphosphate → 8 Diphosphate + Undecaprenyl diphosphate | cytosol | 2.5.1, 2.5.1.31, 2.5.1. | ispU | -
1-hydroxy-2-methyl-2-(E)-butenyl 4-diphosphate reductase (ipdp) | 1-hydroxy-2-methyl-2-(E)-butenyl 4-diphosphate + H+ + NADH → H2O + Isopentenyl diphosphate + NAD+ | cytosol | 1.17.1.2 | ispH | -
Pyridoxine 5'-phosphate synthase | 1-deoxy-D-xylulose 5-phosphate + NAD+ + O-Phospho-4-hydroxy-L-threonine → CO2 + 2 H2O + H+ + NADH + Pyridoxine 5'-phosphate + Phosphate | cytosol | - | pdxA and pdxJ | -
Pyridoxine 5'-phosphate oxidase (anaerboic | NAD+ + Pyridoxine 5'-phosphate → H+ + NADH + Pyridoxal 5'-phosphate | cytosol | - | - | -
Pyridoxal 5-phosphate phosphatase | H2O + Pyridoxal 5'-phosphate → Phosphate + Pyridoxal | cytosol | 3.1.3.74 | cof or ybhA or yigL | -
Pyridoxal kinase | ATP C10H12N5O13P3 + Pyridoxal → ADP C10H12N5O10P2 + H+ + Pyridoxal 5'-phosphate | cytosol | 2.7.1.35 | pdxY or pdxK | -
Thiazole phosphate synthesis | ATP C10H12N5O13P3 + Dehydroglycine + 1-deoxy-D-xylulose 5-phosphate + H+ + IscS with bound sulfur + NADPH → 4-Methyl-5-(2-phosphoethyl)-thiazole + AMP C10H12N5O7P + CO2 + 2 H2O + IscS sulfur acceptor protein + NADP+ + Diphosphate | cytosol | - | thiI and iscS and thiH and thiF and thiS | -
Thiamine-phosphate diphosphorylase | 2-Methyl-4-amino-5-hydroxymethylpyrimidine diphosphate + 4-Methyl-5-(2-phosphoethyl)-thiazole + H+ → Diphosphate + Thiamin monophosphate | cytosol | 2.5.1.3 | thiE | -
Thiamine-phosphate kinase | ATP C10H12N5O13P3 + Thiamin monophosphate → ADP C10H12N5O10P2 + Thiamine diphosphate | cytosol | 2.7.4.16 | thiL | -
ISC Cysteine desulfuration | L-Cysteine + IscS sulfur acceptor protein → L-Alanine + IscS with bound sulfur | cytosol | - | iscS | -
8-amino-7-oxononanoate synthase | L-Alanine + Pimeloyl-[acyl-carrier protein] → 8-Amino-7-oxononanoate + Acyl carrier protein + CO2 | cytosol | 2.3.1.47 | bioF | -
Adenosylmethionine-8-amino-7-oxononanoate transaminase | 8-Amino-7-oxononanoate + S-Adenosyl-L-methionine ⇌ S-Adenosyl-4-methylthio-2-oxobutanoate + 7,8-Diaminononanoate | cytosol | 2.6.1.62 | bioA | -
Dethiobiotin synthase | ATP C10H12N5O13P3 + CO2 + 7,8-Diaminononanoate → ADP C10H12N5O10P2 + Dethiobiotin + 3 H+ + Phosphate | cytosol | 6.3.3.3 | bioD | -
Biotin synthase | [2Fe-2S] iron-sulfur cluster + S-Adenosyl-L-methionine + Dethiobiotin → [2Fe-1S] desulfurated iron-sulfur cluster + Biotin + 5'-Deoxyadenosine + H+ + L-Methionine | cytosol | - | bioB | -
ISC [2Fe-2S] regeneration | [2Fe-1S] desulfurated iron-sulfur cluster + IscS with bound sulfur + IscU scaffold protein → 4 H+ + IscS sulfur acceptor protein + IscU with bound [2Fe-2S] cluster | cytosol | - | iscU and iscS | -
ISC [2Fe-2S] Synthesis II | FADH2 + 2 Fe2+ + 2 IscS with bound sulfur + IscU with bound [2Fe-2S] cluster → FAD + 6 H+ + 2 IscS sulfur acceptor protein + IscU with two bound [2Fe-2S] clusters | cytosol | - | iscU and iscS and cyaY | -
ISC [4Fe-4S] Reduction | FADH2 + 2 H+ + IscU with two bound [2Fe-2S] clusters → FAD + IscU with bound [4Fe-4S] cluster | cytosol | - | iscU | -
ISC [4Fe-4S] Transfer | 4 H+ + IscU with bound [4Fe-4S] cluster → [4Fe-4S] iron-sulfur cluster + IscU scaffold protein | cytosol | - | iscA and iscU | -
Lipoate synthase | [4Fe-4S] iron-sulfur cluster + 2 S-Adenosyl-L-methionine + H+ + NAD+ + Octanoate (protein bound) → [2Fe-2S] iron-sulfur cluster + 2 5'-Deoxyadenosine + 2 Fe2+ + Lipoate (protein bound) + 2 L-Methionine + NADH | cytosol | - | lipA | -
5'-deoxyadenosine nuclosidase | 5'-Deoxyadenosine + H2O → 5'-deoxyribose + Adenine | cytosol | - | mtn | -
Ferrochelatase | Fe2+ + Protoporphyrin → 2 H+ + Protoheme C34H30FeN4O4 | cytosol | 4.99.1.1 | hemH | -
ISC [2Fe-2S] Synthesis | FADH2 + 2 Fe2+ + 2 IscS with bound sulfur + IscU scaffold protein → FAD + 6 H+ + 2 IscS sulfur acceptor protein + IscU with bound [2Fe-2S] cluster | cytosol | - | iscU and iscS and cyaY | -
ISC [2Fe-2S] Transfer | 4 H+ + IscU with bound [2Fe-2S] cluster → [2Fe-2S] iron-sulfur cluster + IscU scaffold protein | cytosol | - | iscA and iscU | -
Sirohydrochlorin ferrochelatase | Fe2+ + Sirohydrochlorin → 3 H+ + Siroheme C42H36FeN4O16 | cytosol | 4.99.1.4 | cysG | -
MoaD sulfuration (nadh, assumed) | IscS with bound sulfur + MoaD Protein with bound AMP + NADH → AMP C10H12N5O7P + IscS sulfur acceptor protein + MoaD Protein with thiocarboxylate + NAD+ | cytosol | - | moaD and iscS | -
Molybdopterin synthase | Cyclic pyranopterin monophosphate + Copper + 2 MoaD Protein with thiocarboxylate → 5 H+ + 2 MoaD Protein with carboxylate + Molybdopterin | cytosol | - | moaD and moaE | -
Molybdopterin synthase sulfurylase | ATP C10H12N5O13P3 + H+ + MoaD Protein with carboxylate → MoaD Protein with bound AMP + Diphosphate | cytosol | - | moeB | -
Molybdopterin adenylyltransferase | ATP C10H12N5O13P3 + H+ + Molybdopterin → Adenylated molybdopterin + Diphosphate | cytosol | 2.7.7.75 | mog | -
Bis-molybdenum cofactor synthase | Molybdenum cofactor + Adenylated molybdopterin → AMP C10H12N5O7P + Bis-molybdenum cofactor + Copper | cytosol | - | moeA | -
Bis-molybdopterin guanine dinucleotide synthase (single GDP) | Bis-molybdenum cofactor + GTP C10H12N5O14P3 + H+ → Bis-molybdopterin mono-guanine dinucleotide + Diphosphate | cytosol | - | mobA or (mobB and mobA) | -
Bis-molybdopterin guanine dinucleotide synthase | Bis-molybdopterin mono-guanine dinucleotide + GTP C10H12N5O14P3 + H+ → Bis-molybdopterin guanine dinucleotide + Diphosphate | cytosol | - | mobA or (mobB and mobA) | -
Molybdenum cofactor synthase | 2 H+ + Molybdate + Adenylated molybdopterin → AMP C10H12N5O7P + Copper + H2O + Molybdenum cofactor | cytosol | - | moeA | -
Molybdopterin cytidine dinucleotide synthase | CTP C9H12N3O14P3 + H+ + Molybdenum cofactor → Molybdopterin cytosine dinucleotide + Diphosphate | cytosol | - | mocA | -
Molybdopterin guanine dinucleotide synthase | GTP C10H12N5O14P3 + H+ + Molybdenum cofactor → Molybdopterin guanine dinucleotide + Diphosphate | cytosol | - | mobA or (mobB and mobA) | -
Gamma-glutamylcysteine synthetase | ATP C10H12N5O13P3 + L-Cysteine + L-Glutamate → ADP C10H12N5O10P2 + Gamma-L-Glutamyl-L-cysteine + H+ + Phosphate | cytosol | 6.3.2.2 | gshA | -
Glutathione synthetase | ATP C10H12N5O13P3 + Gamma-L-Glutamyl-L-cysteine + Glycine → ADP C10H12N5O10P2 + Reduced glutathione + H+ + Phosphate | cytosol | 6.3.2.3 | gshB | -
Glutamyl-tRNA synthetase | ATP C10H12N5O13P3 + L-Glutamate + TRNA (Glu) → AMP C10H12N5O7P + L-Glutamyl-tRNA(Glu) + Diphosphate | cytosol | 6.1.1, 6.1.1.17, 6.1.1.24 | gltX | -
Glutamyl-tRNA reductase | L-Glutamyl-tRNA(Glu) + H+ + NADPH → L-Glutamate 1-semialdehyde + NADP+ + TRNA (Glu) | cytosol | 1.2.1.70 | hemA | -
Glutamate-1-semialdehyde aminotransferase | L-Glutamate 1-semialdehyde ⇌ 5-Amino-4-oxopentanoate | cytosol | 5.4.3.8 | hemL | -
Porphobilinogen synthase | 2 5-Amino-4-oxopentanoate → 2 H2O + H+ + Porphobilinogen | cytosol | 4.2.1.24 | hemB | -
Hydroxymethylbilane synthase | H2O + 4 Porphobilinogen → Hydroxymethylbilane + 4 Ammonium | cytosol | 2.5.1.61, 4.3.1.8 | hemC | -
Uroporphyrinogen-III synthase | Hydroxymethylbilane → H2O + Uroporphyrinogen III | cytosol | 4.2.1.75 | hemD | -
Uroporphyrinogen methyltransferase | 2 S-Adenosyl-L-methionine + Uroporphyrinogen III → 2 S-Adenosyl-L-homocysteine + Dihydrosirohydrochlorin + H+ | cytosol | 2.1.1.107 | cysG or hemX | -
Sirohydrochlorin dehydrogenase (NAD) | Dihydrosirohydrochlorin + NAD+ → H+ + NADH + Sirohydrochlorin | cytosol | 1.3.1.76 | cysG | -
Uroporphyrinogen decarboxylase (uroporphyrinogen III) | 4 H+ + Uroporphyrinogen III → 4 CO2 + Coproporphyrinogen III | cytosol | 4.1.1.37 | hemE | -
Coproporphyrinogen oxidase (O2 required) | Coproporphyrinogen III + 2 H+ + O2 → 2 CO2 + 2 H2O + Protoporphyrinogen IX | cytosol | 1.3.3.3 | hemF | -
Protoporphyrinogen oxidase (anaerobic) | 3 Fumarate + Protoporphyrinogen IX → Protoporphyrin + 3 Succinate | cytosol | 1.3.3.4 | hemG | -
Oxygen Independent coproporphyrinogen-III oxidase | 2 S-Adenosyl-L-methionine + Coproporphyrinogen III → 2 CO2 + 2 5'-Deoxyadenosine + 2 L-Methionine + Protoporphyrinogen IX | cytosol | 1.3.98.3, 1.3.99.22 | hemN | -
O-Phospho-4-hydroxy-L-threonine:2-oxoglutarate aminotransferase | L-Glutamate + 2-Oxo-3-hydroxy-4-phosphobutanoate ⇌ 2-Oxoglutarate + O-Phospho-4-hydroxy-L-threonine | cytosol | 2.6.1.52 | serC | -
2-succinyl-5-enolpyruvyl-6-hydroxy-3-cyclohexene-1-carboxylate synthase | 2-Oxoglutarate + H+ + Isochorismate → 2-succinyl-5-enolpyruvyl-6-hydroxy-3-cyclohexene-1-carboxylate + CO2 | cytosol | 2.2.1.9 | menD | -
2-succinyl-6-hydroxy-2,4-cyclohexadiene 1-carboxylate synthase | 2-succinyl-5-enolpyruvyl-6-hydroxy-3-cyclohexene-1-carboxylate → 2-Succinyl-6-hydroxy-2,4-cyclohexadiene-1-carboxylate + Pyruvate | cytosol | 4.2.99.20 | menH | -
O-succinylbenzoate-CoA synthase | 2-Succinyl-6-hydroxy-2,4-cyclohexadiene-1-carboxylate → H2O + O-Succinylbenzoate | cytosol | 4.2.1.113 | menC | -
O-succinylbenzoate-CoA ligase | ATP C10H12N5O13P3 + CoA + O-Succinylbenzoate → AMP C10H12N5O7P + Diphosphate + O-Succinylbenzoyl-CoA | cytosol | 6.2.1.26 | menE | -
1,4-dihydroxy-2-napthoyl-CoA synthase | H+ + O-Succinylbenzoyl-CoA → 1,4-dihydroxy-2-napthoyl-CoA + H2O | cytosol | - | menB | -
1,4-dihydroxy-2-napthoyl-CoA thioesterase | 1,4-dihydroxy-2-napthoyl-CoA + H2O → CoA + 1,4-Dihydroxy-2-naphthoate + H+ | cytosol | - | ybgC | -
4-amino-2-methyl-5-phosphomethylpyrimidine synthetase | 5-amino-1-(5-phospho-D-ribosyl)imidazole + H2O + NAD+ → 4-Amino-2-methyl-5-phosphomethylpyrimidine + 2 Formate + 3 H+ + NADH | cytosol | - | thiC | -
Phosphomethylpyrimidine kinase | 4-Amino-2-methyl-5-phosphomethylpyrimidine + ATP C10H12N5O13P3 → 2-Methyl-4-amino-5-hydroxymethylpyrimidine diphosphate + ADP C10H12N5O10P2 | cytosol | 2.7.4.7 | thiD | -
2-Methyl-4-amino-5-hydroxymethylpyrimidine diphosphatase | 2-Methyl-4-amino-5-hydroxymethylpyrimidine diphosphate + H2O → 4-Amino-2-methyl-5-phosphomethylpyrimidine + H+ + Phosphate | cytosol | - | cof or nudJ | -
Aspartate 1-decarboxylase | L-Aspartate + H+ → Beta-Alanine + CO2 | cytosol | 4.1.1.11, 4.1.1.15 | panD | -
Pantothenate synthase | Beta-Alanine + ATP C10H12N5O13P3 + (R)-Pantoate → AMP C10H12N5O7P + H+ + (R)-Pantothenate + Diphosphate | cytosol | 6.3.2.1 | panC | -
Pantothenate kinase | ATP C10H12N5O13P3 + (R)-Pantothenate → D-4'-Phosphopantothenate + ADP C10H12N5O10P2 + H+ | cytosol | 2.7.1.33 | coaA | -
Phosphopantothenate-cysteine ligase | D-4'-Phosphopantothenate + CTP C9H12N3O14P3 + L-Cysteine → N-((R)-4-Phosphopantothenoyl)-L-cysteine + CMP C9H12N3O8P + H+ + Diphosphate | cytosol | 6.3.2.5 | dfp | -
Phosphopantothenoylcysteine decarboxylase | N-((R)-4-Phosphopantothenoyl)-L-cysteine + H+ → CO2 + Pantetheine 4'-phosphate | cytosol | 4.1.1.36 | dfp | -
Pantetheine-phosphate adenylyltransferase | ATP C10H12N5O13P3 + H+ + Pantetheine 4'-phosphate → Dephospho-CoA + Diphosphate | cytosol | 2.7.7.3 | coaD | -
Dephospho-CoA kinase | ATP C10H12N5O13P3 + Dephospho-CoA → ADP C10H12N5O10P2 + CoA + H+ | cytosol | 2.7.1.24 | coaE | -
Triphosphoribosyl-dephospho-CoA synthase | ATP C10H12N5O13P3 + Dephospho-CoA → 2'-(5''-triphosphoribosyl)-3'-dephospho-CoA + Adenine | cytosol | 2.4.2.52 | citG | -
L-aspartate oxidase | L-Aspartate + Ubiquinone-8 → H+ + Iminoaspartate + Ubiquinol-8 | cytosol | - | nadB | -
Quinolinate synthase | Dihydroxyacetone phosphate + Iminoaspartate → 2 H2O + Phosphate + Quinolinate | cytosol | 2.5.1.72 | nadA | -
Nicotinate-nucleotide diphosphorylase (carboxylating) | 2 H+ + 5-Phospho-alpha-D-ribose 1-diphosphate + Quinolinate → CO2 + Nicotinate D-ribonucleotide + Diphosphate | cytosol | 2.4.2.19 | nadC | -
L-aspartate oxidase | L-Aspartate + Menaquinone 8 → H+ + Iminoaspartate + Menaquinol 8 | cytosol | - | nadB | -
L-aspartate oxidase | L-Aspartate + Fumarate → H+ + Iminoaspartate + Succinate | cytosol | 1.5.99 | nadB | -
L-aspartate oxidase | L-Aspartate + O2 → Hydrogen peroxide + H+ + Iminoaspartate | cytosol | 1.4.3.16 | nadB | -
Cob(I)alamin adenosyltransferase | ATP C10H12N5O13P3 + Cob(I)alamin + H+ ⇌ Adenosylcobalamin + Inorganic triphosphate | cytosol | 2.5.1.17 | btuR | -
Tungsten bispterin guanine dinucleotide synthase (single GDP) | Tungsten bispterin cofactor + GTP C10H12N5O14P3 + H+ → Tungsten bispterin cofactor mono-guanine dinucleotide + Diphosphate | cytosol | - | mobA or (mobB and mobA) | -
Tungsten bispterin guanine dinucleotide synthase | Tungsten bispterin cofactor mono-guanine dinucleotide + GTP C10H12N5O14P3 + H+ → Tungsten bispterin cofactor guanine dinucleotide + Diphosphate | cytosol | - | mobA or (mobB and mobA) | -
Chorismate pyruvate lyase | Chorismate → 4-Hydroxybenzoate + Pyruvate | cytosol | 4.1.3.40 | ubiC | -
Cyclic pyranopterin monophosphate synthase | GTP C10H12N5O14P3 + H2O → Cyclic pyranopterin monophosphate + Diphosphate | cytosol | 4.1.99.18 | moaA and moaC | -
3,4-Dihydroxy-2-butanone-4-phosphate synthase | D-Ribulose 5-phosphate → 3,4-dihydroxy-2-butanone 4-phosphate + Formate + H+ | cytosol | 4.1.99.12 | ribB | -
Riboflavin synthase | 4-(1-D-Ribitylamino)-5-aminouracil + 3,4-dihydroxy-2-butanone 4-phosphate → 6,7-Dimethyl-8-(1-D-ribityl)lumazine + 2 H2O + Phosphate | cytosol | 2.5.1.78, 2.5.1.9 | ribC | -
Riboflavin synthase | 2 6,7-Dimethyl-8-(1-D-ribityl)lumazine → 4-(1-D-Ribitylamino)-5-aminouracil + Riboflavin C17H20N4O6 | cytosol | 2.5.1.9 | ribE | -
Flavin reductase | H+ + NADPH + Riboflavin C17H20N4O6 → NADP+ + Reduced riboflavin | cytosol | 1.5.1.30, 1.5.1.41 | fre or (cysI and cysJ) | -
Flavin reductase (NAD) | H+ + NADH + Riboflavin C17H20N4O6 → NAD+ + Reduced riboflavin | cytosol | 1.5.1.36, 1.5.1.41 | fre | -
Riboflavin kinase | ATP C10H12N5O13P3 + Riboflavin C17H20N4O6 → ADP C10H12N5O10P2 + FMN C17H19N4O9P + H+ | cytosol | 2.7.1.26 | ribF | -
FMN adenylyltransferase | ATP C10H12N5O13P3 + FMN C17H19N4O9P + H+ → FAD + Diphosphate | cytosol | 2.7.7.2 | ribF | -
FMN reductase | FMN C17H19N4O9P + H+ + NADH → Reduced FMN + NAD+ | cytosol | 1.5.1.-, 1.5.1.36, 1.5.1.39 | ssuE or fre | -
FMN reductase | FMN C17H19N4O9P + H+ + NADPH → Reduced FMN + NADP+ | cytosol | 1.5.1.-, 1.5.1.38, 1.5.1.39 | ssuE or fre or (cysI and cysJ) | -
1-Deoxy-D-xylulose kinase | ATP C10H12N5O13P3 + 1-deoxy-D-xylulose → ADP C10H12N5O10P2 + 1-deoxy-D-xylulose 5-phosphate + H+ | cytosol | 2.7.1 | xylB | -
Erythrose 4-phosphate dehydrogenase | D-Erythrose 4-phosphate + H2O + NAD+ ⇌ 4-Phospho-D-erythronate + 2 H+ + NADH | cytosol | 1.2.1.72 | gapA or epd | -
Erythronate 4-phosphate (4per) dehydrogenase | 4-Phospho-D-erythronate + NAD+ ⇌ H+ + NADH + 2-Oxo-3-hydroxy-4-phosphobutanoate | cytosol | 1.1.1.290 | pdxB | -
FAD reductase | FAD + H+ + NADH → FADH2 + NAD+ | cytosol | 1.5.1.36, 1.5.1.37, 1.5.1.45 | fre | -
FAD reductase | FAD + H+ + NADPH → FADH2 + NADP+ | cytosol | 1.5.1.30, 1.5.1.45 | cysI and cysJ | -
Formaldehyde dehydrogenase | Hydroxymethylglutathione + NAD+ ⇌ S-Formylglutathione + H+ + NADH | cytosol | 1.1.1, 1.1.1.284 | frmA | -
S-Formylglutathione hydralase | S-Formylglutathione + H2O → Formate + Reduced glutathione + H+ | cytosol | 3.1.2.12 | frmB or yeiG | -
Fe(III) reduction | FADH2 + 2 Iron (Fe3+) → FAD + 2 Fe2+ + 2 H+ | cytosol | - | fre | -
GDP diphosphokinase | ATP C10H12N5O13P3 + GDP C10H12N5O11P2 → AMP C10H12N5O7P + H+ + Guanosine 3',5'-bis(diphosphate) | cytosol | 2.7.6.5 | relA or spoT | -
Guanosine-3',5'-bis(diphosphate) 3'-diphosphatase | H2O + Guanosine 3',5'-bis(diphosphate) → GDP C10H12N5O11P2 + Diphosphate | cytosol | 3.1.7.2 | spoT | -
Guanosine 3'-diphosphate 5'-triphosphate 3'-diphosphatase | Guanosine 3'-diphosphate 5'-triphosphate + H2O → GTP C10H12N5O14P3 + Diphosphate | cytosol | 3.1.7.2 | spoT | -
Guanosine-5'-triphosphate,3'-diphosphate diphosphatase | Guanosine 3'-diphosphate 5'-triphosphate + H2O → H+ + Phosphate + Guanosine 3',5'-bis(diphosphate) | cytosol | 3.6.1.11, 3.6.1.40 | gpp | -
Hydroxymethylpyrimidine kinase (ATP) | 4-Amino-5-hydroxymethyl-2-methylpyrimidine + ATP C10H12N5O13P3 → 4-Amino-2-methyl-5-phosphomethylpyrimidine + ADP C10H12N5O10P2 + H+ | cytosol | 2.7.1.49 | thiD or pdxK | -
GTP cyclohydrolase I | GTP C10H12N5O14P3 + H2O → 2-Amino-4-hydroxy-6-(erythro-1,2,3-trihydroxypropyl)dihydropteridine triphosphate + Formate + H+ | cytosol | 3.5.4.16 | folE | -
Dihydroneopterin triphosphate pyrophosphatase | 2-Amino-4-hydroxy-6-(erythro-1,2,3-trihydroxypropyl)dihydropteridine triphosphate + H2O → Dihydroneopterin monophosphate + H+ + Diphosphate | cytosol | 3.6.1.67 | mutT or nudB | -
Dihydroneopterin monophosphate dephosphorylase | Dihydroneopterin monophosphate + H2O → Dihydroneopterin + Phosphate | cytosol | 3.6.1, 3.6.1.- | - | -
Dihydroneopterin aldolase reversible | Dihydroneopterin ⇌ 6-hydroxymethyl dihydropterin + Glycolaldehyde | cytosol | 4.1.2.25 | folB | -
6-hydroxymethyl-dihydropterin pyrophosphokinase | 6-hydroxymethyl dihydropterin + ATP C10H12N5O13P3 → 6-hydroxymethyl-dihydropterin pyrophosphate + AMP C10H12N5O7P + H+ | cytosol | 2.7.6.3 | folK | -
GTP cyclohydrolase II (25drapp) | GTP C10H12N5O14P3 + 3 H2O → 2,5-Diamino-6-(ribosylamino)-4-(3H)-pyrimidinone 5'-phosphate + Formate + 2 H+ + Diphosphate | cytosol | 3.5.4.25 | ribA | -
Diaminohydroxyphosphoribosylaminopryrimidine deaminase (25drapp) | 2,5-Diamino-6-(ribosylamino)-4-(3H)-pyrimidinone 5'-phosphate + H2O + H+ → 5-Amino-6-(5'-phosphoribosylamino)uracil + Ammonium | cytosol | 3.5.4.26 | ribD | -
5-amino-6-(5-phosphoribosylamino)uracil reductase | 5-Amino-6-(5'-phosphoribosylamino)uracil + H+ + NADPH → 5-Amino-6-(5'-phosphoribitylamino)uracil + NADP+ | cytosol | 1.1.1.193 | ribD | -
Pyrimidine phosphatase | 5-Amino-6-(5'-phosphoribitylamino)uracil + H2O → 4-(1-D-Ribitylamino)-5-aminouracil + Phosphate | cytosol | 3.1.3.-, 3.1.3.104 | - | -
Isochorismate synthase | Chorismate ⇌ Isochorismate | cytosol | 5.4.4.2 | menF | -
Isochorismatase | H2O + Isochorismate → 2,3-Dihydro-2,3-dihydroxybenzoate + Pyruvate | cytosol | 3.3.2.1 | entB | -
2,3-dihydro-2,3-dihydroxybenzoate dehydrogenase | 2,3-Dihydro-2,3-dihydroxybenzoate + NAD+ ⇌ 2,3-Dihydroxybenzoate + H+ + NADH | cytosol | 1.3.1.28 | entA | -
2,3-dihydroxybenzoate adenylate synthase | 2,3-Dihydroxybenzoate + ATP C10H12N5O13P3 + H+ → (2,3-Dihydroxybenzoyl)adenylate + Diphosphate | cytosol | 2.7.7.58 | entE | -
Enterochelin synthase | 3 (2,3-Dihydroxybenzoyl)adenylate + 3 L-seryl-AMP → 6 AMP C10H12N5O7P + Enterochelin + 9 H+ | cytosol | - | entD | -
Lipoate-ATP adenylate transferase | ATP C10H12N5O13P3 + Lipoate → Lipoyl-AMP + Diphosphate | cytosol | 2.7.7.63, 6.3.1.20 | lplA | -
Lipoyl-adenylate protein ligase | Lipoyl-AMP → AMP C10H12N5O7P + Lipoate (protein bound) | cytosol | - | lplA | -
Malonyl-CoA methyltransferase | S-Adenosyl-L-methionine + Malonyl CoA C24H33N7O19P3S → S-Adenosyl-L-homocysteine + Malonyl-CoA methyl ester | cytosol | - | bioC | -
3-Oxo-glutaryl-[ACP] methyl ester synthase | H+ + Malonyl-[acyl-carrier protein] + Malonyl-CoA methyl ester → CO2 + CoA + 3-Oxo-glutaryl-[acyl-carrier protein] methyl ester | cytosol | - | fabH | -
3-Oxo-glutaryl-[ACP] methyl ester reductase | H+ + NADPH + 3-Oxo-glutaryl-[acyl-carrier protein] methyl ester → 3-Hydroxyglutaryl-[acyl-carrier protein] methyl ester + NADP+ | cytosol | - | fabG | -
3-Oxo-glutaryl-[ACP] methyl ester dehydratase | 3-Hydroxyglutaryl-[acyl-carrier protein] methyl ester → Enoylglutaryl-[acyl-carrier protein] methyl ester + H2O | cytosol | 4.2.1.59 | fabZ | -
Enoylglutaryl-[ACP] methyl ester reductase | Enoylglutaryl-[acyl-carrier protein] methyl ester + H+ + NADPH → Glutaryl-[acyl-carrier protein] methyl ester + NADP+ | cytosol | 1.3.1.10 | fabI | -
3-Oxo-pimeloyl-[ACP] methyl ester synthase | Glutaryl-[acyl-carrier protein] methyl ester + H+ + Malonyl-[acyl-carrier protein] → Acyl carrier protein + CO2 + 3-Oxo-pimeloyl-[acyl-carrier protein] methyl ester | cytosol | - | fabB | -
3-Oxo-pimeloyl-[ACP] methyl ester reductase | H+ + NADPH + 3-Oxo-pimeloyl-[acyl-carrier protein] methyl ester → 3-Hydroxypimeloyl-[acyl-carrier protein] methyl ester + NADP+ | cytosol | - | fabG | -
3-Oxo-pimeloyl-[ACP] methyl ester dehydratase | 3-Hydroxypimeloyl-[acyl-carrier protein] methyl ester → Enoylpimeloyl-[acyl-carrier protein] methyl ester + H2O | cytosol | 4.2.1.59 | fabZ | -
Enoylpimeloyl-[ACP] methyl ester reductase | Enoylpimeloyl-[acyl-carrier protein] methyl ester + H+ + NADPH → NADP+ + Pimeloyl-[acyl-carrier protein] methyl ester | cytosol | 1.3.1.10 | fabI | -
Pimeloyl-[ACP] methyl ester esterase | H2O + Pimeloyl-[acyl-carrier protein] methyl ester → Methanol + Pimeloyl-[acyl-carrier protein] | cytosol | 3.1.1.85 | bioH | -
3-methyl-2-oxobutanoate hydroxymethyltransferase | 3-Methyl-2-oxobutanoate + H2O + 5,10-Methylenetetrahydrofolate → 2-Dehydropantoate + 5,6,7,8-Tetrahydrofolate | cytosol | 2.1.2.11 | panB | -
2-dehydropantoate 2-reductase | 2-Dehydropantoate + H+ + NADPH → NADP+ + (R)-Pantoate | cytosol | 1.1.1.169 | panE or ilvC | -
NAD diphosphatase | H2O + NAD+ → AMP C10H12N5O7P + 2 H+ + NMN C11H14N2O8P | cytosol | 3.6.1.22, 3.6.1.9 | ligA or nudC | -
Nicotinamide-nucleotide adenylyltransferase | ATP C10H12N5O13P3 + H+ + NMN C11H14N2O8P → NAD+ + Diphosphate | cytosol | 2.7.7.1, 2.7.7.18 | nadD or nadR | -
NAD kinase | ATP C10H12N5O13P3 + NAD+ → ADP C10H12N5O10P2 + H+ + NADP+ | cytosol | 2.7.1.23 | nadK | -
NAD synthase (nh3) | ATP C10H12N5O13P3 + Deamino-NAD+ + Ammonium → AMP C10H12N5O7P + H+ + NAD+ + Diphosphate | cytosol | 6.3.1.5, 6.3.5.1 | nadE | -
Octanoate non-lipoylated apo domain ligase | ATP C10H12N5O13P3 + H+ + Octanoate (n-C8:0) → AMP C10H12N5O7P + Octanoate (protein bound) + Diphosphate | cytosol | - | lplA | -
Alpha-ribazole 5-phosphate phosphatase | N1-(5-Phospho-alpha-D-ribosyl)-5,6-dimethylbenzimidazole + H2O → Phosphate + N1-(alpha-D-ribosyl)-5,6-dimethylbenzimidazole | cytosol | 3.1.3.73 | cobC | -
Adenosylcobalamin 5'-phosphate synthase | Adenosine-GDP-cobinamide + N1-(alpha-D-ribosyl)-5,6-dimethylbenzimidazole → Adenosylcobalamin + GMP C10H12N5O8P + H+ | cytosol | 2.7.8.26 | cobS | -
(L-seryl)adenylate synthase | ATP C10H12N5O13P3 + H+ + L-Serine ⇌ Diphosphate + L-seryl-AMP | cytosol | - | entF | -
Pyridoxamine kinase | ATP C10H12N5O13P3 + Pyridoxamine → ADP C10H12N5O10P2 + H+ + Pyridoxamine 5'-phosphate | cytosol | 2.7.1.35 | pdxK | -
Pyridoxine kinase | ATP C10H12N5O13P3 + Pyridoxine → ADP C10H12N5O10P2 + H+ + Pyridoxine 5'-phosphate | cytosol | 2.7.1.35 | pdxK | -
Thiamine kinase | ATP C10H12N5O13P3 + Thiamin → ADP C10H12N5O10P2 + H+ + Thiamin monophosphate | cytosol | 2.7.1.89 | thiK | -
Tyrosine lyase | S-Adenosyl-L-methionine + NADPH + L-Tyrosine → P-Cresol + 5'-Deoxyadenosine + Dehydroglycine + H+ + L-Methionine + NADP+ | cytosol | 4.1.99.19 | thiG | -

Genes: cof, nudJ, mtn, acpS, acpT, pabC, pabB, pabA, cobS, bioA, ubiE, thiC, panD, nadB, bioF, btuR, moeA, mobA, mobB, ispE, bioB, ubiC, moaA, moaC, hemF, hemN, ribD, ribB, bioD, entA, entE, folA, folM, folC, menA, menB, mutT, nudB, ybgC, folB, coaE, panE, ilvC, folP, dxr, dxs, ispA, ispH, ubiG, xylB, gapA, epd, fabI, entD, hemH, fre, cysI, cysJ, ribF, ssuE, hemL, frmA, gshA, hemA, gltX, relA, spoT, gpp, ubiA, cyoE, hemC, thiD, pdxK, folK, gshB, folE, ribA, lipA, iscU, iscS, cyaY, iscA, menF, entB, lplA, bioC, ispD, fldA, ispG, fldB, ispF, moaD, mocA, panB, mog, moaE, moeB, ligA, nudC, nadD, nadR, nadK, nadC, nadE, fabB, panC, ispB, fabZ, fabG, fabH, serC, ubiF, ubiH, ubiX, ubiD, pdxA, pdxJ, ubiB, pdxB, bioH, coaA, hemB, dfp, hemG, cobC, menD, entF, coaD, frmB, yeiG, menH, cysG, pdxY, nadA, ybhA, yigL, menE, menC, thiI, thiH, thiF, thiS, ribC, thiK, ribE, thiL, thiE, citG, thiG, ispU, hemX, hemD, hemE

Subsystem: Cofactor and Prosthetic Group Biosynthesis